One subsystem of Results_151015_negative_control_0.25_iMM904_NADcorrected_1127_FTHFLm_YPD_g_m_n_c (tlawrence3/Tasmanian-Devil), a genome-scale metabolic model of Saccharomyces cerevisiae S288C: 12 reactions.
The model file names no subsystems; reactions are grouped by the subsystem or pathway that their identifiers have in BiGG, VMH, KEGG or MetaCyc, so a group may be only a fragment of its pathway.

reaction | equation | compartment | EC | gene rule | PMID
Acetylcarnitine transport out of peroxisome | O_Acetylcarnitine [peroxisome] → O_Acetylcarnitine [cytosol] | several | - | - | -
AKG transporter  peroxisome | 2_Oxoglutarate [cytosol] ⇌ 2_Oxoglutarate [peroxisome] | several | - | - | -
Aspartate glutamate peroxisomal shuttle | L_Aspartate [cytosol] + L_Glutamate [peroxisome] ⇌ L_Aspartate [peroxisome] + L_Glutamate [cytosol] | several | - | - | -
Carnitine acetylcarnitine carrier  peroxisomal | O_Acetylcarnitine [peroxisome] + L_Carnitine [cytosol] → O_Acetylcarnitine [cytosol] + L_Carnitine [peroxisome] | several | - | - | -
Carnitine transport into peroxsiome | L_Carnitine [cytosol] → L_Carnitine [peroxisome] | several | - | - | -
Cystathione peroxisomal transport | L_Cystathionine [cytosol] ⇌ L_Cystathionine [peroxisome] | several | - | - | -
Glyoxylate transport  peroxisomal | Glyoxylate [cytosol] ⇌ Glyoxylate [peroxisome] | several | - | - | -
Homocysteine peroxisomal transport via proton symport | L_Homocysteine [cytosol] ⇌ L_Homocysteine [peroxisome] | several | - | - | -
Oxidized thioredoxin peroxisomal transport via diffusion | Oxidized_thioredoxin [cytosol] ⇌ Oxidized_thioredoxin [peroxisome] | several | - | - | -
Reduced thioredoxin peroxisomal transport via diffusion | Reduced_thioredoxin [cytosol] ⇌ Reduced_thioredoxin [peroxisome] | several | - | - | -
Citratemalate antiport into peroxisome | Citrate [peroxisome] + L_Malate [cytosol] ⇌ Citrate [cytosol] + L_Malate [peroxisome] | several | - | - | -
Malateoxaloacetate shuttle | L_Malate [peroxisome] + Oxaloacetate [cytosol] ⇌ L_Malate [cytosol] + Oxaloacetate [peroxisome] | several | - | - | -

Subsystem: Transport, Peroxisomal